Drug metabolism in Homo sapiens (part 3 of 3)
Subsystem of Generic genome-scale metabolic model of Homo sapiens (lalith747/se23ucab012-imat-metabolic-pipeline), a genome-scale metabolic model of Homo sapiens. It holds 572 reactions and 54 genes.

reaction | equation | compartment | EC | gene rule | PMID
efflux of cyclosporine-sulphate into hepatic vein | cyclosporine-sulphate [cytosol] <=> cyclosporine-sulphate [extracellular] | several | - | - | 8361996, 8595701, 3276417, 1788988
sulphation of thiomethyl-acetaminophen conjugate in hepatocytes | PAPS + thiomethyl-conjugate-acetaminophen => H+ + PAP + sulphate-conjugate of thiomethyl-acetaminophen | cytosol | - | - | 1026559
efflux of sulphate-thiomethyl-acetaminophen conjugate into hepatic vein | ATP [cytosol] + H2O [cytosol] + sulphate-conjugate of thiomethyl-acetaminophen [cytosol] => ADP [cytosol] + H+ [cytosol] + Pi [cytosol] + sulphate-conjugate of thiomethyl-acetaminophen [extracellular] | several | - | - | 1026559, 11215692
sulphation of thiomethyl-sulphoxide-conjugate of acetaminophen in hepatocytes | PAPS + thiomethyl-sulphoxide-conjugate-acetaminophen => H+ + PAP + thiomethyl-sulphoxide-acetaminophen-sulphate | cytosol | - | - | 1026559
efflux of thiomethyl-sulphoxide-acetaminophen-sulphate into hepatic vein | ATP [cytosol] + H2O [cytosol] + thiomethyl-sulphoxide-acetaminophen-sulphate [cytosol] => ADP [cytosol] + H+ [cytosol] + Pi [cytosol] + thiomethyl-sulphoxide-acetaminophen-sulphate [extracellular] | several | - | - | 1026559, 11215692
oxidation of tacrolimus in hepatocytes | H+ + NADPH + O2 + Tacrolimus => 12-HT or M-VI, 12-hydroxy tacrolimus + H2O + NADP+ | endoplasmic reticulum | 1.14.13.-, 1.14.14.1 | CYP3A5 or CYP3A4 | 16501005, 12190331, 7536652, 1382896, 17965516
12HTACRitr | 12-HT or M-VI, 12-hydroxy tacrolimus [endoplasmic reticulum] <=> 12-HT or M-VI, 12-hydroxy tacrolimus [cytosol] | several | - | - | -
efflux of 12-hydroxy tacrolimus into intestinal lumen by ABC transporter | ATP [cytosol] + 12-HT or M-VI, 12-hydroxy tacrolimus [cytosol] + H2O [cytosol] => ADP [cytosol] + 12-HT or M-VI, 12-hydroxy tacrolimus [extracellular] + H+ [cytosol] + Pi [cytosol] | several | - | - | 12190331
exit of 12-hydroxy tacrolimus into portal blood | 12-HT or M-VI, 12-hydroxy tacrolimus [cytosol] <=> 12-HT or M-VI, 12-hydroxy tacrolimus [extracellular] | several | - | - | 12676880, 8732283, 12676880
13-O-desmethyl tacrolimus,... to 13,31-O-Didesmethyl-tacrolimus conversion | 13-O-desmethyl tacrolimus, 13-DMT or M-I + H+ + SAH => 13,31-O-Didesmethyl-tacrolimus + SAM | endoplasmic reticulum | - | - | 12190331, 7536652, 17965516
13HTACRitr | 13,31-O-Didesmethyl-tacrolimus [endoplasmic reticulum] <=> 13,31-O-Didesmethyl-tacrolimus [cytosol] | several | - | - | -
efflux of 13,31-O-Didesmethyl-tacrolimus into bile | ATP [cytosol] + 13,31-O-Didesmethyl-tacrolimus [cytosol] + H2O [cytosol] => ADP [cytosol] + 13,31-O-Didesmethyl-tacrolimus [extracellular] + H+ [cytosol] + Pi [cytosol] | several | - | - | 10348790, 17965516, 12190331, 7534100
exit of 13,31-O-Didesmethyl-tacrolimus into hepatic vein | 13,31-O-Didesmethyl-tacrolimus [cytosol] => 13,31-O-Didesmethyl-tacrolimus [extracellular] | several | - | - | 10348790, 17965516, 12190331, 7534100
SAH to 13,31-O-Didesmethyl-tacrolimus conversion | H+ + SAH + 31-DMT or M-II, 31-O-desmethyl tacrolimus => 13,31-O-Didesmethyl-tacrolimus + SAM | endoplasmic reticulum | - | - | 12190331, 7536652, 17965516
demthylation of tacrolimus to 13-O-desmethyl tacrolimus in hepatocytes | H+ + SAH + Tacrolimus => 13-O-desmethyl tacrolimus, 13-DMT or M-I + SAM | endoplasmic reticulum | - | - | 16501005, 12190331, 7536652, 1382896
13-O-desmethyl tacrolimus to 13,15-O-didesmethyl tacrolimus conversion | 13-O-desmethyl tacrolimus, 13-DMT or M-I + H+ + SAH => 13,15-O-didesmethyl tacrolimus + SAM | endoplasmic reticulum | - | - | 16501005, 12190331, 7536652, 1382896
1513TACRitr | 13,15-O-didesmethyl tacrolimus [endoplasmic reticulum] <=> 13,15-O-didesmethyl tacrolimus [cytosol] | several | - | - | -
13,15-O-didesmethyl tacrolimus phosphorylation | ATP [cytosol] + 13,15-O-didesmethyl tacrolimus [cytosol] + H2O [cytosol] => ADP [cytosol] + 13,15-O-didesmethyl tacrolimus [extracellular] + H+ [cytosol] + Pi [cytosol] | several | - | - | 12190331
exit of 13,15-O-didesmethyl tacrolimus into portal blood | 13,15-O-didesmethyl tacrolimus [cytosol] <=> 13,15-O-didesmethyl tacrolimus [extracellular] | several | - | - | 12676880, 8732283, 12676880
13DMTitr | 13-O-desmethyl tacrolimus, 13-DMT or M-I [endoplasmic reticulum] <=> 13-O-desmethyl tacrolimus, 13-DMT or M-I [cytosol] | several | - | - | -
efflux of 13-O-desmethyl tacrolimus into intestinal lumen by ABC transporter | ATP [cytosol] + 13-O-desmethyl tacrolimus, 13-DMT or M-I [cytosol] + H2O [cytosol] => ADP [cytosol] + 13-O-desmethyl tacrolimus, 13-DMT or M-I [extracellular] + H+ [cytosol] + Pi [cytosol] | several | - | - | 12190331
exit of 13-O-desmethyl tacrolimus into portal blood | 13-O-desmethyl tacrolimus, 13-DMT or M-I [cytosol] <=> 13-O-desmethyl tacrolimus, 13-DMT or M-I [extracellular] | several | - | - | 12676880, 8732283, 12676880
oxidation of 4-OH-midazolam to 1,4-Dihydroxy-midazolam in hepatocytes | H+ + NADPH + O2 + 4-OH-midazolam => 1,4-Dihydroxy-midazolam + H2O + NADP+ | endoplasmic reticulum | 1.14.13.-, 1.14.14.1 | CYP3A5 or CYP3A4 | 8689807, 3196361, 8185679, 18256203, 17635335
14HMDZitr | 1,4-Dihydroxy-midazolam [endoplasmic reticulum] <=> 1,4-Dihydroxy-midazolam [cytosol] | several | - | - | -
efflux of 1,4-Dihydroxy-midazolam into hepatic vein | 1,4-Dihydroxy-midazolam [cytosol] <=> 1,4-Dihydroxy-midazolam [extracellular] | several | - | - | 18256203, 7199324
oxidation of 1-OH-midazolam to 1,4-Dihydroxy-midazolam in hepatocytes | 1'-OH-midazolam + H+ + NADPH + O2 => 1,4-Dihydroxy-midazolam + H2O + NADP+ | endoplasmic reticulum | 1.14.13.-, 1.14.14.1 | CYP3A5 or CYP3A4 | 8689807, 3196361, 8185679, 18256203, 17635335
15-DMT or M-III to 13,15-O-didesmethyl tacrolimus conversion | 15-DMT or M-III, 15-O-desmethyl tacrolimus + H+ + SAH => 13,15-O-didesmethyl tacrolimus + SAM | endoplasmic reticulum | - | - | 12190331, 7536652, 17965516
15-DMT or M-III,... to 15,31-O-Didesmethyl-tacrolimus conversion | 15-DMT or M-III, 15-O-desmethyl tacrolimus + H+ + SAH => 15,31-O-Didesmethyl-tacrolimus + SAM | endoplasmic reticulum | - | - | 12190331, 7536652, 17965516
1531TACRitr | 15,31-O-Didesmethyl-tacrolimus [endoplasmic reticulum] <=> 15,31-O-Didesmethyl-tacrolimus [cytosol] | several | - | - | -
efflux of 15, 31-O-Didesmethyl-tacrolimus into bile | ATP [cytosol] + 15,31-O-Didesmethyl-tacrolimus [cytosol] + H2O [cytosol] => ADP [cytosol] + 15,31-O-Didesmethyl-tacrolimus [extracellular] + H+ [cytosol] + Pi [cytosol] | several | - | - | 10348790, 17965516, 12190331, 7534100
exit of 15, 31-O-Didesmethyl-tacrolimus into hepatic vein | 15,31-O-Didesmethyl-tacrolimus [cytosol] => 15,31-O-Didesmethyl-tacrolimus [extracellular] | several | - | - | 10348790, 17965516, 12190331, 7534100
SAH to 15,31-O-Didesmethyl-tacrolimus conversion | H+ + SAH + 31-DMT or M-II, 31-O-desmethyl tacrolimus => 15,31-O-Didesmethyl-tacrolimus + SAM | endoplasmic reticulum | - | - | 12190331, 7536652, 17965516
demethylation of tacrolimus to 15-O-desmethyl tacrolimus in hepatocytes | H+ + SAH + Tacrolimus => 15-DMT or M-III, 15-O-desmethyl tacrolimus + SAM | endoplasmic reticulum | - | - | 16501005, 12190331, 7536652, 1382896
15DMTitr | 15-DMT or M-III, 15-O-desmethyl tacrolimus [endoplasmic reticulum] <=> 15-DMT or M-III, 15-O-desmethyl tacrolimus [cytosol] | several | - | - | -
efflux of 15-O-desmethyl tacrolimus into intestinal lumen by ABC transporter | ATP [cytosol] + 15-DMT or M-III, 15-O-desmethyl tacrolimus [cytosol] + H2O [cytosol] => ADP [cytosol] + 15-DMT or M-III, 15-O-desmethyl tacrolimus [extracellular] + H+ [cytosol] + Pi [cytosol] | several | - | - | 12190331
exit of 15-O-desmethyl tacrolimus into portal blood | 15-DMT or M-III, 15-O-desmethyl tacrolimus [cytosol] <=> 15-DMT or M-III, 15-O-desmethyl tacrolimus [extracellular] | several | - | - | 12676880, 8732283, 12676880
glucuronidation of 1-OH-midazolam in enterocytes | 1'-OH-midazolam + UDP-glucuronate => 1'-OH-midazolam-glucuronide + H+ + UDP | endoplasmic reticulum | 2.4.1.17 | UGT2B4 or UGT2B7 or UGT1A4 | 17998299
oxidation of midazolam to 1-OH-midazolam in hepatocytes | H+ + NADPH + O2 + Midazolam => 1'-OH-midazolam + H2O + NADP+ | endoplasmic reticulum | 1.14.13.-, 1.14.14.1 | CYP3A5 or CYP3A4 | 8689807, 3196361, 8185679, 18256203, 17635335
1OHMDZitr | 1'-OH-midazolam [endoplasmic reticulum] <=> 1'-OH-midazolam [cytosol] | several | - | - | -
efflux of 1-OH-midazolam into portal blood | 1'-OH-midazolam [cytosol] <=> 1'-OH-midazolam [extracellular] | several | - | - | 17498391
demethylation of tacrolimus to 31-O-desmethyl tacrolimus in hepatocytes | H+ + SAH + Tacrolimus => SAM + 31-DMT or M-II, 31-O-desmethyl tacrolimus | endoplasmic reticulum | - | - | 16501005, 12190331, 7536652, 1382896
31DMTitr | 31-DMT or M-II, 31-O-desmethyl tacrolimus [endoplasmic reticulum] <=> 31-DMT or M-II, 31-O-desmethyl tacrolimus [cytosol] | several | - | - | -
efflux of 31-O-desmethyl tacrolimus into intestinal lumen by ABC transporter | ATP [cytosol] + H2O [cytosol] + 31-DMT or M-II, 31-O-desmethyl tacrolimus [cytosol] => ADP [cytosol] + H+ [cytosol] + Pi [cytosol] + 31-DMT or M-II, 31-O-desmethyl tacrolimus [extracellular] | several | - | - | 12190331
exit of 31-O-desmethyl tacrolimus into portal blood | 31-DMT or M-II, 31-O-desmethyl tacrolimus [cytosol] <=> 31-DMT or M-II, 31-O-desmethyl tacrolimus [extracellular] | several | - | - | 12676880, 8732283, 12676880
conversion of 3-hydroxy-lovastatin lactone to acid form | H2O + 3''-hydroxy-lovastatin lactone form => H+ + 3''-hydroxy-lovastatin acid form | cytosol | 3.1.1.2 | PON3 | 1929403
release of 3-hydroxy-lovastatin acid form into bile | ATP [cytosol] + H2O [cytosol] + 3''-hydroxy-lovastatin acid form [cytosol] => ADP [cytosol] + H+ [cytosol] + Pi [cytosol] + 3''-hydroxy-lovastatin acid form [extracellular] | several | - | - | 1929403
oxidation of acetaminophen to 3-OH-acetaminophen in hepatocytes | H+ + NADPH + O2 + acetaminophen/paracetamol => H2O + NADP+ + 3-hydroxy-acetaminophen | endoplasmic reticulum | 1.14.13.- | CYP2E1 or CYP2A6 | 27147854, 11095574
excretion of 4-beta-OH-gliclazide into bile | ATP [cytosol] + H2O [cytosol] + 4-beta-OH-gliclazide [cytosol] => ADP [cytosol] + H+ [cytosol] + Pi [cytosol] + 4-beta-OH-gliclazide [extracellular] | several | - | - | 1794262
excretion of 4-beta-OH-gliclazide into hepatic vein | 4-beta-OH-gliclazide [cytosol] <=> 4-beta-OH-gliclazide [extracellular] | several | - | - | 8825191
oxidation of gliclazide to 4-beta-OH-gliclazide in hepatocytes | H+ + NADPH + O2 + Gliclazide => H2O + NADP+ + 4-beta-OH-gliclazide | endoplasmic reticulum | - | - | 18204476, 1794262, 17517049, 8825191, 3984386
4BHGLZitr | 4-beta-OH-gliclazide [endoplasmic reticulum] <=> 4-beta-OH-gliclazide [cytosol] | several | - | - | -
efflux of 4-OH-midazolam-glucuronide into hepatic vein | 4-OH-midazolam-glucuronide [cytosol] <=> 4-OH-midazolam-glucuronide [extracellular] | several | - | - | 18256203, 7199324
glucuronidation of 4-OH-midazolam in enterocytes | UDP-glucuronate + 4-OH-midazolam => H+ + UDP + 4-OH-midazolam-glucuronide | endoplasmic reticulum | 2.4.1.17 | UGT2B4 or UGT2B7 or UGT1A4 | 8689807, 3196361, 8185679, 18256203, 17998299
4HMDGLUCitr | 4-OH-midazolam-glucuronide [endoplasmic reticulum] <=> 4-OH-midazolam-glucuronide [cytosol] | several | - | - | -
oxidation of midazolam to 4-OH-midazolam in hepatocytes | H+ + NADPH + O2 + Midazolam => H2O + NADP+ + 4-OH-midazolam | endoplasmic reticulum | 1.14.13.-, 1.14.14.1 | CYP3A5 or CYP3A4 | 8689807, 3196361, 8185679, 18256203, 17635335
4OHMDZitr | 4-OH-midazolam [endoplasmic reticulum] <=> 4-OH-midazolam [cytosol] | several | - | - | -
efflux of 4-OH-midazolam into hepatic vein | 4-OH-midazolam [cytosol] <=> 4-OH-midazolam [extracellular] | several | - | - | 18256203, 7199324
excretion of 6-alpha-OH-gliclazide into bile | ATP [cytosol] + H2O [cytosol] + 6-alpha-OH-gliclazide [cytosol] => ADP [cytosol] + H+ [cytosol] + Pi [cytosol] + 6-alpha-OH-gliclazide [extracellular] | several | - | - | 1794262
excretion of 6-alpha-OH-gliclazide into hepatic vein | 6-alpha-OH-gliclazide [cytosol] <=> 6-alpha-OH-gliclazide [extracellular] | several | - | - | 8825191
oxidation of gliclazide to 6-alpha-OH-gliclazide in hepatocytes | H+ + NADPH + O2 + Gliclazide => H2O + NADP+ + 6-alpha-OH-gliclazide | endoplasmic reticulum | - | - | 18204476, 1794262, 17517049, 8825191, 3984386
6AHGLZitr | 6-alpha-OH-gliclazide [endoplasmic reticulum] <=> 6-alpha-OH-gliclazide [cytosol] | several | - | - | -
excretion of 6-beta-OH-gliclazide into bile | ATP [cytosol] + H2O [cytosol] + 6-beta-OH-gliclazide [cytosol] => ADP [cytosol] + H+ [cytosol] + Pi [cytosol] + 6-beta-OH-gliclazide [extracellular] | several | - | - | 1794262
excretion of 6-beta-OH-gliclazide into hepatic vein | 6-beta-OH-gliclazide [cytosol] <=> 6-beta-OH-gliclazide [extracellular] | several | - | - | 8825191
excretion of 6-beta-OH-gliclazide-glucuronide into bile | ATP [cytosol] + H2O [cytosol] + 6-beta-OH-gliclazide-glucuronide [cytosol] => ADP [cytosol] + H+ [cytosol] + Pi [cytosol] + 6-beta-OH-gliclazide-glucuronide [extracellular] | several | - | - | 1794262
excretion of 6-beta-OH-gliclazide-glucuronide into hepatic vein | 6-beta-OH-gliclazide-glucuronide [cytosol] <=> 6-beta-OH-gliclazide-glucuronide [extracellular] | several | - | - | 8825191
glucuronidation of 6-beta-OH-gliclazide-glucuronide in hepatocytes | UDP-glucuronate + 6-beta-OH-gliclazide => H+ + UDP + 6-beta-OH-gliclazide-glucuronide | endoplasmic reticulum | - | - | 3984386
6BHGLZGLCitr | 6-beta-OH-gliclazide-glucuronide [endoplasmic reticulum] <=> 6-beta-OH-gliclazide-glucuronide [cytosol] | several | - | - | -
oxidation of gliclazide to 6-beta-OH-gliclazide in hepatocytes | H+ + NADPH + O2 + Gliclazide => H2O + NADP+ + 6-beta-OH-gliclazide | endoplasmic reticulum | 1.14.13.-, 1.14.14.1 | CYP2D6 or CYP2C9 or CYP2C8 or CYP2C19 | 18204476, 1794262, 17517049, 8825191, 3984386
6BHGLZitr | 6-beta-OH-gliclazide [endoplasmic reticulum] <=> 6-beta-OH-gliclazide [cytosol] | several | - | - | -
excretion of 7-alpha-OH-gliclazide into bile | ATP [cytosol] + H2O [cytosol] + 7-alpha-OH-gliclazide [cytosol] => ADP [cytosol] + H+ [cytosol] + Pi [cytosol] + 7-alpha-OH-gliclazide [extracellular] | several | - | - | 1794262
excretion of 7-alpha-OH-gliclazide into hepatic vein | 7-alpha-OH-gliclazide [cytosol] <=> 7-alpha-OH-gliclazide [extracellular] | several | - | - | 8825191
oxidation of gliclazide to 7-alpha-OH-gliclazide in hepatocytes | H+ + NADPH + O2 + Gliclazide => H2O + NADP+ + 7-alpha-OH-gliclazide | endoplasmic reticulum | - | - | 18204476, 1794262, 17517049, 8825191, 3984386
7AHGLZitr | 7-alpha-OH-gliclazide [endoplasmic reticulum] <=> 7-alpha-OH-gliclazide [cytosol] | several | - | - | -
excretion of 7-beta-OH-gliclazide into bile | ATP [cytosol] + H2O [cytosol] + 7-beta-OH-gliclazide [cytosol] => ADP [cytosol] + H+ [cytosol] + Pi [cytosol] + 7-beta-OH-gliclazide [extracellular] | several | - | - | 1794262
excretion of 7-beta-OH-gliclazide into hepatic vein | 7-beta-OH-gliclazide [cytosol] <=> 7-beta-OH-gliclazide [extracellular] | several | - | - | 8825191
excretion of 7-beta-OH-gliclazide-glucuronide into bile | ATP [cytosol] + H2O [cytosol] + 7-beta-OH-gliclazide-glucuronide [cytosol] => ADP [cytosol] + H+ [cytosol] + Pi [cytosol] + 7-beta-OH-gliclazide-glucuronide [extracellular] | several | - | - | 1794262
excretion of 7-beta-OH-gliclazide-glucuronide into hepatic vein | 7-beta-OH-gliclazide-glucuronide [cytosol] <=> 7-beta-OH-gliclazide-glucuronide [extracellular] | several | - | - | 8825191
glucuronidation of 7-beta-OH-gliclazide-glucuronide in hepatocytes | UDP-glucuronate + 7-beta-OH-gliclazide => H+ + UDP + 7-beta-OH-gliclazide-glucuronide | endoplasmic reticulum | - | - | 3984386
7BHGLZGLCitr | 7-beta-OH-gliclazide-glucuronide [endoplasmic reticulum] <=> 7-beta-OH-gliclazide-glucuronide [cytosol] | several | - | - | -
oxidation of gliclazide to 7-beta-OH-gliclazide in hepatocytes | H+ + NADPH + O2 + Gliclazide => H2O + NADP+ + 7-beta-OH-gliclazide | endoplasmic reticulum | 1.14.13.-, 1.14.14.1 | CYP2C9 or CYP2C8 or CYP2C19 | 18204476, 1794262, 17517049, 8825191, 3984386
7BHGLZitr | 7-beta-OH-gliclazide [endoplasmic reticulum] <=> 7-beta-OH-gliclazide [cytosol] | several | - | - | -
efflux of acetaminophen by P-gp from the enterocytes into lumen | ATP [cytosol] + H2O [cytosol] + acetaminophen/paracetamol [cytosol] => ADP [cytosol] + H+ [cytosol] + Pi [cytosol] + acetaminophen/paracetamol [extracellular] | several | 7.6.2.2 | ABCB1 | 16930294, 20955690
uptake of acetaminophen by enterocytes | acetaminophen/paracetamol [extracellular] <=> acetaminophen/paracetamol [cytosol] | several | - | - | 8165189, 34689
ACMPitr | acetaminophen/paracetamol [cytosol] <=> acetaminophen/paracetamol [endoplasmic reticulum] | several | - | - | -
glucuronidation of acetaminophen in hepatocytes | UDP-glucuronate + acetaminophen/paracetamol => H+ + UDP + Acetaminophen glucuronide | endoplasmic reticulum | 2.4.1.17 | UGT1A6 or UGT1A9 or UGT1A1 | 11714888, 11215692
ACMPGLUitr | Acetaminophen glucuronide [endoplasmic reticulum] <=> Acetaminophen glucuronide [cytosol] | several | - | - | -
efflux of acetaminophen-glucuronide-conjugate from enterocytes into portal blood | ATP [cytosol] + H2O [cytosol] + Acetaminophen glucuronide [cytosol] => ADP [cytosol] + H+ [cytosol] + Pi [cytosol] + Acetaminophen glucuronide [extracellular] | several | - | ABCC3 | -
uptake of acetaminophen-glucuronide-conjugate by the hepatocytes | ATP [cytosol] + H2O [cytosol] + Acetaminophen glucuronide [extracellular] => ADP [cytosol] + H+ [cytosol] + Pi [cytosol] + Acetaminophen glucuronide [cytosol] | several | - | ABCC3 | -
NAPQIhr | H+ + NADPH + O2 + acetaminophen/paracetamol => 2 H2O + NADP+ + NAPQI | endoplasmic reticulum | - | - | -
TMACMPhr | 5 H+ + 6 NADPH + O2 + PAPS + SAM + NAPQI => 5 H2O + 6 NADP+ + PAP + SAH + thiomethyl-conjugate-acetaminophen | endoplasmic reticulum | - | - | -
glucuronidation of thiomethyl-acetaminophen conjugate in hepatocytes | UDP-glucuronate + thiomethyl-conjugate-acetaminophen => H+ + UDP + glucuronide-thiomethyl-acetaminophen conjugate | endoplasmic reticulum | - | - | 1026559
formation of thiomethyl-sulphoxide-conjugate of acetaminophen in hepatocytes | H+ + NADPH + O2 + thiomethyl-conjugate-acetaminophen => H2O + NADP+ + thiomethyl-sulphoxide-conjugate-acetaminophen | endoplasmic reticulum | - | - | 11215692
glucuronidation of thiomethyl-sulphoxide-conjugate of acetaminophen in hepatocytes | UDP-glucuronate + thiomethyl-sulphoxide-conjugate-acetaminophen => H+ + UDP + thiomethyl-sulphoxide-acetaminophen-glucuronide | endoplasmic reticulum | - | - | 1026559
THSACMPitr | thiomethyl-sulphoxide-conjugate-acetaminophen [endoplasmic reticulum] <=> thiomethyl-sulphoxide-conjugate-acetaminophen [cytosol] | several | - | - | -
TMACMPitr | thiomethyl-conjugate-acetaminophen [endoplasmic reticulum] <=> thiomethyl-conjugate-acetaminophen [cytosol] | several | - | - | -
uptake of acetaminophen by the hepatocytes | ATP [cytosol] + H2O [cytosol] + acetaminophen/paracetamol [extracellular] => ADP [cytosol] + H+ [cytosol] + Pi [cytosol] + acetaminophen/paracetamol [cytosol] | several | - | ABCC3 | -
uptake of acetaminophen-glutathione-conjugate into the enterocytes | acetaminophen-glutathione-conjugate [extracellular] <=> acetaminophen-glutathione-conjugate [cytosol] | several | - | - | 533560
efflux of acetaminophen-glutathione-conjugate from enterocytes into portal blood | ATP [cytosol] + H2O [cytosol] + acetaminophen-glutathione-conjugate [cytosol] => ADP [cytosol] + H+ [cytosol] + Pi [cytosol] + acetaminophen-glutathione-conjugate [extracellular] | several | - | ABCC3 | -
uptake of acetaminophen-glutathione-conjugate by the hepatocytes | ATP [cytosol] + H2O [cytosol] + acetaminophen-glutathione-conjugate [extracellular] => ADP [cytosol] + H+ [cytosol] + Pi [cytosol] + acetaminophen-glutathione-conjugate [cytosol] | several | - | ABCC3 | -
ACMPGLUTitr | acetaminophen-glutathione-conjugate [cytosol] <=> acetaminophen-glutathione-conjugate [endoplasmic reticulum] | several | - | - | -
ACMPGLUTTRsc | 2 H2O + acetaminophen-glutathione-conjugate => glutamate + glycine + cysteine-conjugate-acetaminophen | endoplasmic reticulum | - | - | -
GLYitr | glycine [endoplasmic reticulum] <=> glycine [cytosol] | several | - | - | -
CYSACMPitr | cysteine-conjugate-acetaminophen [endoplasmic reticulum] <=> cysteine-conjugate-acetaminophen [cytosol] | several | - | - | -
acetylation of cysteine-conjugate-acetaminophen in hepatocytes | acetyl-CoA + cysteine-conjugate-acetaminophen => CoA + H+ + acetaminophen-mercapturate-conjugate/N-acetyl-cysteine-acetaminophen | cytosol | - | - | 11215692
ATP binding cassette subfamily C | ATP [cytosol] + H2O [cytosol] + acetaminophen-mercapturate-conjugate/N-acetyl-cysteine-acetaminophen [cytosol] => ADP [cytosol] + H+ [cytosol] + Pi [cytosol] + acetaminophen-mercapturate-conjugate/N-acetyl-cysteine-acetaminophen [extracellular] | several | - | ABCC3 | -
uptake of acetaminophen-mercapturate-conjugate by the hepatocytes | ATP [cytosol] + H2O [cytosol] + acetaminophen-mercapturate-conjugate/N-acetyl-cysteine-acetaminophen [extracellular] => ADP [cytosol] + H+ [cytosol] + Pi [cytosol] + acetaminophen-mercapturate-conjugate/N-acetyl-cysteine-acetaminophen [cytosol] | several | - | ABCC3 | -
efflux of cysteine-conjugate-acetaminophen into hepatic vein | ATP [cytosol] + H2O [cytosol] + cysteine-conjugate-acetaminophen [cytosol] => ADP [cytosol] + H+ [cytosol] + Pi [cytosol] + cysteine-conjugate-acetaminophen [extracellular] | several | - | - | 1026559, 11215692
alternative pathway for formation of AM19 from AM1 in hepatocytes | H+ + NADPH + O2 + AM1 (cyclosporine) => H2O + NADP+ + AM19 (cyclosporine) | endoplasmic reticulum | 1.14.13.-, 1.14.14.1 | CYP3A5 or CYP3A4 | 8595701
AM19CSitr | AM19 (cyclosporine) [endoplasmic reticulum] <=> AM19 (cyclosporine) [cytosol] | several | - | - | -
efflux of AM19-cyclosporine into bile | ATP [cytosol] + H2O [cytosol] + AM19 (cyclosporine) [cytosol] => ADP [cytosol] + H+ [cytosol] + Pi [cytosol] + AM19 (cyclosporine) [extracellular] | several | - | - | 8361996, 8595701, 3276417, 1788988
efflux of AM19-cyclosporine into hepatic vein | AM19 (cyclosporine) [cytosol] <=> AM19 (cyclosporine) [extracellular] | several | - | - | 8361996, 8595701, 3276417, 1788988
oxidation of AM9 to AM19 (cyclosporine) in hepatocytes | H+ + NADPH + O2 + AM9 (cyclosporine) => H2O + NADP+ + AM19 (cyclosporine) | endoplasmic reticulum | - | - | 8361996, 2568911, 10503812
demethylation of AM1A to AM1A4N in hepatocytes | H+ + SAH + AM1A (cyclosporine) => SAM + AM1A4N (cyclosporine) | cytosol | - | - | 8361996, 2568911, 10503812
efflux of AM1A4N-cyclosporine into bile | ATP [cytosol] + H2O [cytosol] + AM1A4N (cyclosporine) [cytosol] => ADP [cytosol] + H+ [cytosol] + Pi [cytosol] + AM1A4N (cyclosporine) [extracellular] | several | - | - | 1788988, 8361996, 8595701, 3276417
oxidation of AM1c to AM1Ac in hepatocytes (alternative mechanism) | O2 + AM1c (cyclosporine) => H+ + H2O + AM1Ac (cyclosporine) | endoplasmic reticulum | - | - | 8595701, 8361996
formation of AM1A-cyclosporine in hepatocytes | NADPH + O2 + AM1AL (cyclosporine) => H2O + NADP+ + AM1A (cyclosporine) | endoplasmic reticulum | - | - | 8361996, 2568911, 10503812
AM1ACSitr | AM1A (cyclosporine) [endoplasmic reticulum] <=> AM1A (cyclosporine) [cytosol] | several | - | - | -
efflux of AM1A-cyclosporine into bile | ATP [cytosol] + H2O [cytosol] + AM1A (cyclosporine) [cytosol] => ADP [cytosol] + H+ [cytosol] + Pi [cytosol] + AM1A (cyclosporine) [extracellular] | several | - | - | 8361996, 8595701, 3276417, 1788988
efflux of AM1A (cyclosporine) into portal blood | AM1A (cyclosporine) [cytosol] <=> AM1A (cyclosporine) [extracellular] | several | - | - | 8849485, 1389941, 8361996, 8595701
formation of AM1AL-cyclosporine in hepatocytes | NADP+ + AM1 (cyclosporine) => H+ + NADPH + AM1AL (cyclosporine) | cytosol | - | - | 8361996, 2568911, 10503812
efflux of AM1AL-cyclosporine into bile | ATP [cytosol] + H2O [cytosol] + AM1AL (cyclosporine) [cytosol] => ADP [cytosol] + H+ [cytosol] + Pi [cytosol] + AM1AL (cyclosporine) [extracellular] | several | - | - | 1788988, 8361996, 8595701, 3276417
efflux of AM1AL (cyclosporine) into portal blood | AM1AL (cyclosporine) [cytosol] <=> AM1AL (cyclosporine) [extracellular] | several | - | - | 8849485, 1389941, 8361996, 8595701
AM1ALCSitr | AM1AL (cyclosporine) [cytosol] <=> AM1AL (cyclosporine) [endoplasmic reticulum] | several | - | - | -
demethylation of AM1c9 to AM1c4N9 in hepatocytes (alternative mechanism) | H+ + SAH + AM1c9 (cyclosporine) => SAM + AM1c4N9 (cyclosporine) | cytosol | - | - | 8595701, 8361996
efflux of AM1c4N9-cyclosporine into bile | ATP [cytosol] + H2O [cytosol] + AM1c4N9 (cyclosporine) [cytosol] => ADP [cytosol] + H+ [cytosol] + Pi [cytosol] + AM1c4N9 (cyclosporine) [extracellular] | several | - | - | 1788988, 8361996, 8595701, 3276417
oxidation of AM1c to AM1c9 in hepatocytes (alternative mechanism) | H+ + NADPH + O2 + AM1c (cyclosporine) => H2O + NADP+ + AM1c9 (cyclosporine) | endoplasmic reticulum | - | - | 8595701, 8361996
AM1C9CSitr | AM1c9 (cyclosporine) [endoplasmic reticulum] <=> AM1c9 (cyclosporine) [cytosol] | several | - | - | -
efflux of AM1c9-cyclosporine into bile | ATP [cytosol] + H2O [cytosol] + AM1c9 (cyclosporine) [cytosol] => ADP [cytosol] + H+ [cytosol] + Pi [cytosol] + AM1c9 (cyclosporine) [extracellular] | several | - | - | 8361996, 8595701, 3276417, 1788988
efflux of AM1c9-cyclosporine into hepatic vein | AM1c9 (cyclosporine) [cytosol] <=> AM1c9 (cyclosporine) [extracellular] | several | - | - | 8361996, 8595701, 3276417, 1788988
oxidation of cyclosporine to AM1c in hepatocytes | H+ + NADPH + O2 + cyclosporine => H2O + NADP+ + AM1c (cyclosporine) | endoplasmic reticulum | - | - | 8361996, 2568911, 10503812
glucuronidation of AM1c in hepatocytes | UDP-glucuronate + AM1c (cyclosporine) => H+ + UDP + AM1c-glucuronide (cyclosporine) | endoplasmic reticulum | - | - | 8361996
AM1CCSitr | AM1c (cyclosporine) [endoplasmic reticulum] <=> AM1c (cyclosporine) [cytosol] | several | - | - | -
efflux of AM1c-cyclosporine into bile | ATP [cytosol] + H2O [cytosol] + AM1c (cyclosporine) [cytosol] => ADP [cytosol] + H+ [cytosol] + Pi [cytosol] + AM1c (cyclosporine) [extracellular] | several | - | - | 8361996, 8595701, 3276417, 1788988
efflux of AM1c-cyclosporine into hepatic vein | AM1c (cyclosporine) [cytosol] <=> AM1c (cyclosporine) [extracellular] | several | - | - | 8361996, 8595701, 3276417, 1788988
oxidation of cyclosporine to AM1 in hepatocytes | H+ + NADPH + O2 + cyclosporine => H2O + NADP+ + AM1 (cyclosporine) | endoplasmic reticulum | 1.14.13.-, 1.14.14.1 | CYP3A5 or CYP3A4 | 8361996, 2568911, 10503812
AM1CSAitr | AM1 (cyclosporine) [endoplasmic reticulum] <=> AM1 (cyclosporine) [cytosol] | several | - | - | -
efflux of AM1 (cyclosporine) into portal blood | AM1 (cyclosporine) [cytosol] <=> AM1 (cyclosporine) [extracellular] | several | - | - | 8849485, 1389941, 8361996, 8595701
efflux of AM1-cyclosporine into bile | ATP [cytosol] + H2O [cytosol] + AM1 (cyclosporine) [cytosol] => ADP [cytosol] + H+ [cytosol] + Pi [cytosol] + AM1 (cyclosporine) [extracellular] | several | - | - | 8361996, 8595701, 3276417, 1788988
demethylation of AM9 to AM4N9 in hepatocytes | H+ + SAH + AM9 (cyclosporine) => SAM + AM4N9 (cyclosporine) | cytosol | - | - | 8361996, 2568911, 10503812
efflux of AM4N9-cyclosporine into hepatic vein | AM4N9 (cyclosporine) [cytosol] <=> AM4N9 (cyclosporine) [extracellular] | several | - | - | 8361996, 8595701, 3276417, 1788988
efflux of AM4N9-cyclosporine into bile | ATP [cytosol] + H2O [cytosol] + AM4N9 (cyclosporine) [cytosol] => ADP [cytosol] + H+ [cytosol] + Pi [cytosol] + AM4N9 (cyclosporine) [extracellular] | several | - | - | 8361996, 8595701, 3276417, 1788988
AM4N9CSitr | AM4N9 (cyclosporine) [endoplasmic reticulum] <=> AM4N9 (cyclosporine) [cytosol] | several | - | - | -
oxidation of AM4N to AM4N9 in hepatocytes | H+ + NADPH + O2 + AM4N (cyclosporine) => H2O + NADP+ + AM4N9 (cyclosporine) | endoplasmic reticulum | - | - | 8361996, 2568911, 10503812
demethylation of cyclosporine to AM4N in hepatocytes | H+ + SAH + cyclosporine => SAM + AM4N (cyclosporine) | cytosol | - | - | 8361996, 2568911, 10503812
efflux of AM4N-cyclosporine into bile | ATP [cytosol] + H2O [cytosol] + AM4N (cyclosporine) [cytosol] => ADP [cytosol] + H+ [cytosol] + Pi [cytosol] + AM4N (cyclosporine) [extracellular] | several | - | - | 8361996, 8595701, 3276417, 1788988
efflux of AM4N (cyclosporine) into portal blood | AM4N (cyclosporine) [cytosol] <=> AM4N (cyclosporine) [extracellular] | several | - | - | 8849485, 1389941, 8361996, 8595701
AM4NCSitr | AM4N (cyclosporine) [cytosol] <=> AM4N (cyclosporine) [endoplasmic reticulum] | several | - | - | -
oxidation of cyclosporine to AM9 in hepatocytes | H+ + NADPH + O2 + cyclosporine => H2O + NADP+ + AM9 (cyclosporine) | endoplasmic reticulum | 1.14.13.-, 1.14.14.1 | CYP3A5 or CYP3A4 | 8361996, 2568911, 10503812
AM9CSAitr | AM9 (cyclosporine) [endoplasmic reticulum] <=> AM9 (cyclosporine) [cytosol] | several | - | - | -
efflux of AM9-cyclosporine into bile | ATP [cytosol] + H2O [cytosol] + AM9 (cyclosporine) [cytosol] => ADP [cytosol] + H+ [cytosol] + Pi [cytosol] + AM9 (cyclosporine) [extracellular] | several | - | - | 8361996, 8595701, 3276417, 1788988
efflux of AM9 (cyclosporine) into portal blood | AM9 (cyclosporine) [cytosol] <=> AM9 (cyclosporine) [extracellular] | several | - | - | 8849485, 1389941, 8361996, 8595701
excretion of carboxy-gliclazide into bile | ATP [cytosol] + H2O [cytosol] + carboxy-gliclazide [cytosol] => ADP [cytosol] + H+ [cytosol] + Pi [cytosol] + carboxy-gliclazide [extracellular] | several | - | - | 1794262
excretion of carboxy-gliclazide into hepatic vein | carboxy-gliclazide [cytosol] <=> carboxy-gliclazide [extracellular] | several | - | - | 8825191
oxidation of methyl-hydroxy-gliclazide to carboxy-gliclazide in hepatocytes | O2 + Methyl-hydroxy-gliclazide => H+ + H2O + carboxy-gliclazide | endoplasmic reticulum | - | - | 18204476, 1794262, 17517049, 8825191, 3984386
CRGLZitr | carboxy-gliclazide [endoplasmic reticulum] <=> carboxy-gliclazide [cytosol] | several | - | - | -
uptake of cyclosporine by the enterocytes | cyclosporine [extracellular] <=> cyclosporine [cytosol] | several | - | - | 1540489
efflux of cyclosporine by P-gp from the enterocytes into lumen | ATP [cytosol] + H2O [cytosol] + cyclosporine [cytosol] => ADP [cytosol] + H+ [cytosol] + Pi [cytosol] + cyclosporine [extracellular] | several | 7.6.2.2 | ABCB1 | 20103563
CSAitr | cyclosporine [cytosol] <=> cyclosporine [endoplasmic reticulum] | several | - | - | -
excretion of dehydro-gliclazide into bile | ATP [cytosol] + H2O [cytosol] + dehydro-gliclazide [cytosol] => ADP [cytosol] + H+ [cytosol] + Pi [cytosol] + dehydro-gliclazide [extracellular] | several | - | - | 1794262
excretion of dehydro-gliclazide into hepatic vein | dehydro-gliclazide [cytosol] <=> dehydro-gliclazide [extracellular] | several | - | - | 8825191
dehydrogenation of gliclazide to dehydro-gliclazide in hepatocytes | NADP+ + Gliclazide => H+ + NADPH + dehydro-gliclazide | cytosol | - | - | 8825191
formation of epoxy derivative of tacrolimus in hepatocytes | 3 H+ + O2 + 3 SAH + Tacrolimus => 3 SAM + 31-O-Desmethyl,19-Hydroxy,37, 39-Epoxy-tacrolimus | endoplasmic reticulum | - | - | 12190331, 7536652, 17965516, 16501005
excretion of gliclazide into bile | ATP [cytosol] + H2O [cytosol] + Gliclazide [cytosol] => ADP [cytosol] + H+ [cytosol] + Pi [cytosol] + Gliclazide [extracellular] | several | - | - | 1794262
uptake of gliclazide into enterocytes | Gliclazide [extracellular] <=> Gliclazide [cytosol] | several | - | - | 18844675, 1794262
GLZitr | Gliclazide [cytosol] <=> Gliclazide [endoplasmic reticulum] | several | - | - | -
oxidation of gliclazide to methyl-hydroxy-gliclazide in hepatocytes | H+ + NADPH + O2 + Gliclazide => H2O + NADP+ + Methyl-hydroxy-gliclazide | endoplasmic reticulum | 1.14.13.-, 1.14.14.1 | CYP2C18 or CYP2C9 or CYP2C19 | 18204476, 1794262, 17517049, 8825191, 3984386
MHGLZitr | Methyl-hydroxy-gliclazide [endoplasmic reticulum] <=> Methyl-hydroxy-gliclazide [cytosol] | several | - | - | -
excretion of Methyl-hydroxy-gliclazide into bile | ATP [cytosol] + H2O [cytosol] + Methyl-hydroxy-gliclazide [cytosol] => ADP [cytosol] + H+ [cytosol] + Pi [cytosol] + Methyl-hydroxy-gliclazide [extracellular] | several | - | - | 1794262
excretion of Methyl-hydroxy-gliclazide into hepatic vein | Methyl-hydroxy-gliclazide [cytosol] <=> Methyl-hydroxy-gliclazide [extracellular] | several | - | - | 8825191
reconversion of open acid form to lactone form of lovastatin | ATP + lovastatin-hydroxyacid form => AMP + PPi + lovastatin lactone form | cytosol | - | - | 11560866, 7905377, 11950779
conversion of pro-durg lovastatin to active hydroxyacid form in hepatocytes | H2O + lovastatin lactone form => H+ + lovastatin-hydroxyacid form | cytosol | 3.1.1.2 | PON3 | 9929499, 15772423, 1929403
efflux of lovastatin acid by P-gp from the enterocytes into lumen | ATP [cytosol] + H2O [cytosol] + lovastatin-hydroxyacid form [cytosol] => ADP [cytosol] + H+ [cytosol] + Pi [cytosol] + lovastatin-hydroxyacid form [extracellular] | several | 7.6.2.2 | ABCB1 | 20103563
LVSTACIDitr | lovastatin-hydroxyacid form [cytosol] <=> lovastatin-hydroxyacid form [endoplasmic reticulum] | several | - | - | -
cytochrome P450 | H+ + NADPH + O2 + lovastatin-hydroxyacid form => H2O + NADP+ + 6'-beta-hydroxy-lovastatin-acid form | endoplasmic reticulum | 1.14.13.-, 1.14.14.1 | CYP3A5 or CYP2C8 or CYP3A4 | 15998357
cytochrome P450 | H+ + NADPH + O2 + lovastatin-hydroxyacid form => 2 H2O + NADP+ + 6'-exomethylene-lovastatin-acid form | endoplasmic reticulum | 1.14.13.-, 1.14.14.1 | CYP3A5 or CYP2C8 or CYP3A4 | 15998357
efflux of lovastatin lactone by P-gp from the enterocytes into lumen | ATP [cytosol] + H2O [cytosol] + lovastatin lactone form [cytosol] => ADP [cytosol] + H+ [cytosol] + Pi [cytosol] + lovastatin lactone form [extracellular] | several | 7.6.2.2 | ABCB1 | 20103563
uptake of lovastatin by enterocytes | lovastatin lactone form [extracellular] <=> lovastatin lactone form [cytosol] | several | - | - | 16714062
LVSTitr | lovastatin lactone form [cytosol] <=> lovastatin lactone form [endoplasmic reticulum] | several | - | - | -
oxidation of lovastatin to 3-hydroxy-lovastatin in hepatocytes | H+ + NADPH + O2 + lovastatin lactone form => H2O + NADP+ + 3''-hydroxy-lovastatin lactone form | endoplasmic reticulum | 1.14.13.-, 1.14.14.1 | CYP3A5 or CYP2C8 or CYP3A4 | 1929403, 15998357, 11029845
3HLVSTitr | 3''-hydroxy-lovastatin lactone form [endoplasmic reticulum] <=> 3''-hydroxy-lovastatin lactone form [cytosol] | several | - | - | -
oxidation of lovastatin to 6-beta-hydroxy-lovastatin in hepatocytes | H+ + NADPH + O2 + lovastatin lactone form => H2O + NADP+ + 6'-beta-hydroxy-lovastatin lactone form | endoplasmic reticulum | 1.14.13.-, 1.14.14.1 | CYP3A5 or CYP2C8 or CYP3A4 | 1929403, 15998357, 11029845
oxidation of lovastatin to 6-exomethylene-lovastatin in hepatocytes | H+ + NADPH + O2 + lovastatin lactone form => 2 H2O + NADP+ + 6'-exomethylene-lovastatin lactone form | endoplasmic reticulum | 1.14.13.-, 1.14.14.1 | CYP3A5 or CYP2C8 or CYP3A4 | 1929403, 15998357, 11029845
efflux of midazolam-glucuronide into hepatic vein | Midazolam-glucuronide [cytosol] <=> Midazolam-glucuronide [extracellular] | several | - | - | 18256203, 7199324
uptake of midazolam by enterocytes | Midazolam [extracellular] <=> Midazolam [cytosol] | several | - | - | 17498391
efflux of midazolam by P-gp from the enterocytes into lumen | ATP [cytosol] + H2O [cytosol] + Midazolam [cytosol] => ADP [cytosol] + H+ [cytosol] + Pi [cytosol] + Midazolam [extracellular] | several | 7.6.2.2 | ABCB1 | 12751631
MDZitr | Midazolam [cytosol] <=> Midazolam [endoplasmic reticulum] | several | - | - | -
MDZGLChr | UDP-glucuronate + Midazolam => UDP + Midazolam-glucuronide | endoplasmic reticulum | - | - | -
MDZGLCitr | Midazolam-glucuronide [endoplasmic reticulum] <=> Midazolam-glucuronide [cytosol] | several | - | - | -
uptake of tacrolimus by enterocytes | Tacrolimus [extracellular] <=> Tacrolimus [cytosol] | several | - | - | 12676880
efflux of tacrolimus into intestinal lumen by P-gp | ATP [cytosol] + H2O [cytosol] + Tacrolimus [cytosol] => ADP [cytosol] + H+ [cytosol] + Pi [cytosol] + Tacrolimus [extracellular] | several | - | ABCB1 | -
TACRitr | Tacrolimus [cytosol] <=> Tacrolimus [endoplasmic reticulum] | several | - | - | -